Pathway: 2-Oxocarboxylic acid metabolism - Salmo trutta (river trout)
KEGG pathway stru01210
Organism: Salmo trutta (river trout) (Eukaryotes > Animals > Fishes > other Teleostei)
Derived from the reference map by orthology, which does not show that the pathway is active here.
Class: Pathway map

2-Oxocarboxylic acids, also called 2-oxo acids and alpha-keto acids, are the most elementary set of metabolites that includes pyruvate (2-oxopropanoate), 2-oxobutanoate, oxaloacetate (2-oxosuccinate) and 2-oxoglutarate. This diagram illustrates the architecture of chain extension and modification reaction modules for 2-oxocarboxylic acids. The chain extension module RM001 is a tricarboxylic pathway where acetyl-CoA derived carbon is used to extend the chain length by one. The chain modification modules RM002 (including RM032) and RM033, together with a reductive amination step (RC00006 or RC00036), generate basic and branched-chain amino acids, respectively. The modification module RM030 is used in the biosynthesis of glucosinolates, a class of plant secondary metabolites, for conversion to oxime followed by addition of thio-glucose moiety. Furthermore, the chain extension from 2-oxoadipate to 2-oxosuberate is followed by coenzyme B biosynthesis in methonogenic archaea.

Citrate cycle, first carbon oxidation, oxaloacetate => 2-oxoglutarate (module M00010, complete in this genome)
Step 1: Oxaloacetate + Acetyl-CoA => Citrate. Citrate + CoA <=> Acetyl-CoA + H2O + Oxaloacetate (R00351, EC 2.3.3.1). Catalysed by citrate synthase: 115150430, 115165660, cs (115168001).
Step 2: Citrate => Isocitrate. Citrate <=> cis-Aconitate + H2O (R01325, EC 4.2.1.3). Catalysed by aconitate hydratase: 115153587, 115171292, aco1 (115198239), 115199987, 115201323. Then: Isocitrate <=> cis-Aconitate + H2O (R01900, EC 4.2.1.3). Catalysed by aconitate hydratase: 115153587, 115171292, aco1, 115199987, 115201323. Alternatively: Citrate <=> Isocitrate (R01324, EC 4.2.1.3). Catalysed by aconitate hydratase: 115153587, 115171292, aco1, 115199987, 115201323.
Step 3: Isocitrate => 2-Oxoglutarate. Isocitrate + NADP+ <=> Oxalosuccinate + NADPH + H+ (R01899, EC 1.1.1.42). Catalysed by isocitrate dehydrogenase: idh2 (115152014), 115155568, 115160892, 115184000. Then: Oxalosuccinate <=> 2-Oxoglutarate + CO2 (R00268, EC 1.1.1.42). Catalysed by isocitrate dehydrogenase: idh2, 115155568, 115160892, 115184000. Alternatively: Isocitrate + NADP+ <=> 2-Oxoglutarate + CO2 + NADPH + H+ (R00267, EC 1.1.1.42). Catalysed by isocitrate dehydrogenase: idh2, 115155568, 115160892, 115184000. Alternatively: Isocitrate + NAD+ <=> 2-Oxoglutarate + CO2 + NADH + H+ (R00709, EC 1.1.1.41). Catalysed by isocitrate dehydrogenase (NAD+): 115151177, 115165475, idh3b (115208270).

Further reactions
  3-Methyl-2-oxobutanoic acid <=> L-Valine. L-Valine + 2-Oxoglutarate <=> 3-Methyl-2-oxobutanoic acid + L-Glutamate (R01214, EC 2.6.1.42). Catalysed by branched-chain amino acid aminotransferase: 115171474, bcat1 (115180416), 115198782, 115203019.
  (S)-3-Methyl-2-oxopentanoic acid <=> L-Isoleucine. L-Isoleucine + 2-Oxoglutarate <=> (S)-3-Methyl-2-oxopentanoic acid + L-Glutamate (R02199, EC 2.6.1.42). Catalysed by branched-chain amino acid aminotransferase: 115171474, bcat1, 115198782, 115203019.
  L-Glutamate => N-Acetyl-L-glutamate. Acetyl-CoA + L-Glutamate <=> CoA + N-Acetyl-L-glutamate (R00259, EC 2.3.1.1). Catalysed by N-acetylglutamate synthase: nags (115196809).
  N-Acetylornithine => L-Ornithine. N-Acetylornithine + H2O <=> Acetate + L-Ornithine (R00669, EC 3.5.1.14). Catalysed by aminoacylase: 115208237.
  2-Oxoglutarate <=> L-Glutamate. L-Alanine + 2-Oxoglutarate <=> Pyruvate + L-Glutamate (R00258, EC 2.6.1.2). Catalysed by alanine transaminase: si:ch211-217a12.1 (115150791), 115169551, 115195518, gpt2 (115202920).
  Links 2-Oxoglutarate + L-Phenylalanine and L-Glutamate + Phenylpyruvate. L-Phenylalanine + 2-Oxoglutarate <=> Phenylpyruvate + L-Glutamate (R00694, EC 2.6.1.1). Catalysed by aspartate aminotransferase, cytoplasmic: 115147523, 115153413, 115177821, got1l1 (115200120), 115201574; aspartate aminotransferase, mitochondrial: 115151970, 115167196, got2a (115196788), 115203136.
  Links 2-Oxoglutarate + L-Tyrosine and L-Glutamate + 3-(4-Hydroxyphenyl)pyruvate. L-Tyrosine + 2-Oxoglutarate <=> 3-(4-Hydroxyphenyl)pyruvate + L-Glutamate (R00734, EC 2.6.1.1). Catalysed by aspartate aminotransferase, cytoplasmic: 115147523, 115153413, 115177821, got1l1, 115201574; aspartate aminotransferase, mitochondrial: 115151970, 115167196, got2a, 115203136.
  2-Oxoglutarate => Succinyl-CoA. 2-Oxoglutarate + CoA + NAD+ <=> Succinyl-CoA + CO2 + NADH + H+ (R08549, EC 1.2.1.105). Catalysed by 2-oxoglutarate dehydrogenase E1 component: ogdhb (115159893), ogdha (115167664), 115199694, 115203792; dihydrolipoyl dehydrogenase: 115192726, 115197019; 2-oxoglutarate dehydrogenase E2 component (dihydrolipoamide succinyltransferase): 115162337.
  2-Oxoadipate => Glutaryl-CoA. 2-Oxoadipate + CoA + NAD+ <=> Glutaryl-CoA + CO2 + NADH + H+ (R01933, EC 1.2.1.-). Catalysed by dihydrolipoyl dehydrogenase: 115192726, 115197019; 2-oxoglutarate dehydrogenase E2 component (dihydrolipoamide succinyltransferase): 115162337; 2-oxoadipate dehydrogenase E1 component: 115152393, 115197645.
  2-Oxoadipate <=> L-2-Aminoadipate. L-2-Aminoadipate + 2-Oxoglutarate <=> 2-Oxoadipate + L-Glutamate (R01939, EC 2.6.1.39). Catalysed by kynurenine/2-aminoadipate aminotransferase: aadat (115198439).
  Pyruvate => Acetyl-CoA. Pyruvate + CoA + NAD+ <=> Acetyl-CoA + CO2 + NADH + H+ (R00209, EC 1.2.1.104). Catalysed by pyruvate dehydrogenase E1 component subunit alpha: 115151704, 115154783, 115182453, 115204388; pyruvate dehydrogenase E1 component subunit beta: pdhb (115149949), 115207227; dihydrolipoyl dehydrogenase: 115192726, 115197019; pyruvate dehydrogenase E2 component (dihydrolipoyllysine-residue acetyltransferase): 115153791, 115204710.
  3-Methyl-2-oxobutanoic acid => 2-Methylpropanoyl-CoA. 3-Methyl-2-oxobutanoic acid + CoA + NAD+ <=> 2-Methylpropanoyl-CoA + CO2 + NADH + H+ (R01210, EC 1.2.1.25). Catalysed by 2-oxoisovalerate dehydrogenase E1 component subunit alpha: bckdha (115206704); 2-oxoisovalerate dehydrogenase E1 component subunit beta: 115175927, 115177377; dihydrolipoyl dehydrogenase: 115192726, 115197019; 2-oxoisovalerate dehydrogenase E2 component (dihydrolipoyl transacylase): 115151630, dbt (115158067).
  2-Oxobutanoate <=> (S)-2-Aminobutanoate. (S)-2-Aminobutanoate + 2-Oxoglutarate <=> 2-Oxobutanoate + L-Glutamate (R10991, EC 2.6.1.42). Catalysed by branched-chain amino acid aminotransferase: 115171474, bcat1, 115198782, 115203019.
  2-Oxobutanoate <=> (S)-2-Aminobutanoate. L-Alanine + 2-Oxobutanoate <=> Pyruvate + (S)-2-Aminobutanoate (R10992, EC 2.6.1.44). Catalysed by alanine-glyoxylate transaminase / (R)-3-amino-2-methylpropionate-pyruvate transaminase: agxt2 (115149465).
  (S)-3-Methyl-2-oxopentanoic acid => (S)-2-Methylbutanoyl-CoA. (S)-3-Methyl-2-oxopentanoic acid + CoA + NAD+ <=> (S)-2-Methylbutanoyl-CoA + CO2 + NADH + H+ (R03171, EC 1.2.1.25). Catalysed by 2-oxoisovalerate dehydrogenase E1 component subunit alpha: bckdha; 2-oxoisovalerate dehydrogenase E1 component subunit beta: 115175927, 115177377; dihydrolipoyl dehydrogenase: 115192726, 115197019; 2-oxoisovalerate dehydrogenase E2 component (dihydrolipoyl transacylase): 115151630, dbt.
  Oxaloacetate <=> L-Aspartate. L-Aspartate + 2-Oxoglutarate <=> Oxaloacetate + L-Glutamate (R00355, EC 2.6.1.1). Catalysed by aspartate aminotransferase, cytoplasmic: 115147523, 115153413, 115177821, got1l1, 115201574; aspartate aminotransferase, mitochondrial: 115151970, 115167196, got2a, 115203136.
  4-Methyl-2-oxopentanoate <=> L-Leucine. L-Leucine + 2-Oxoglutarate <=> 4-Methyl-2-oxopentanoate + L-Glutamate (R01090, EC 2.6.1.42). Catalysed by branched-chain amino acid aminotransferase: 115171474, bcat1, 115198782, 115203019.
  4-Methyl-2-oxopentanoate => 3-Methylbutanoyl-CoA. 4-Methyl-2-oxopentanoate + CoA + NAD+ <=> 3-Methylbutanoyl-CoA + CO2 + NADH + H+ (R01651, EC 1.2.1.25). Catalysed by 2-oxoisovalerate dehydrogenase E1 component subunit alpha: bckdha; 2-oxoisovalerate dehydrogenase E1 component subunit beta: 115175927, 115177377; dihydrolipoyl dehydrogenase: 115192726, 115197019; 2-oxoisovalerate dehydrogenase E2 component (dihydrolipoyl transacylase): 115151630, dbt.
  L-Alanine <=> Pyruvate. L-Alanine + Glyoxylate <=> Pyruvate + Glycine (R00369, EC 2.6.1.44). Catalysed by alanine-glyoxylate transaminase / (R)-3-amino-2-methylpropionate-pyruvate transaminase: agxt2; alanine-glyoxylate transaminase / serine-glyoxylate transaminase / serine-pyruvate transaminase: agxta (115151468), agxtb (115156690).
  Links 2-Oxo-5-methylthiopentanoic acid and Homomethionine. 2-Oxo-5-methylthiopentanoic acid + L-Amino acid <=> Homomethionine + 2-Oxo acid (R08622, EC 2.6.1.-). Catalysed by branched-chain amino acid aminotransferase: 115171474, bcat1, 115198782, 115203019.
  Links 2-Oxo-6-methylthiohexanoic acid and Dihomomethionine. 2-Oxo-6-methylthiohexanoic acid + L-Amino acid <=> Dihomomethionine + 2-Oxo acid (R08626, EC 2.6.1.-). Catalysed by branched-chain amino acid aminotransferase: 115171474, bcat1, 115198782, 115203019.

Modules complete in this genome
  Lysine degradation, lysine => saccharopine => acetoacetyl-CoA (M00032)
  Citrate cycle, first carbon oxidation, oxaloacetate => 2-oxoglutarate (M00010)
  Citrate cycle, second carbon oxidation, 2-oxoglutarate => oxaloacetate (M00011)
  Pyruvate oxidation, pyruvate => acetyl-CoA (M00307)
